# Metabolic pathways - Anoplophora glabripennis (Asian longhorned beetle) (part 5 of 9)
KEGG pathway agb01100
Organism: Anoplophora glabripennis (Asian longhorned beetle) (Eukaryotes > Animals > Insects > Coleoptera)
Derived from the reference map by orthology, which does not show that the pathway is active here.

[Further reactions]
  (25R)-3alpha,7alpha,12alpha-Trihydroxy-5beta-cholestan-26-oyl-CoA <=> (25S)-3alpha,7alpha,12alpha-Trihydroxy-5beta-cholestan-26-oyl-CoA (R08734, EC 5.1.99.4). Catalysed by alpha-methylacyl-CoA racemase: 108908204.
  (25R)-3alpha,7alpha-Dihydroxy-5beta-cholestanoyl-CoA <=> (25S)-3alpha,7alpha-Dihydroxy-5beta-cholestanoyl-CoA (R08739, EC 5.1.99.4). Catalysed by alpha-methylacyl-CoA racemase: 108908204.
  Delta7-Avenasterol <=> 5-Dehydroavenasterol. Delta7-Avenasterol + 2 Ferrocytochrome b5 + Oxygen + 2 H+ <=> 5-Dehydroavenasterol + 2 Ferricytochrome b5 + 2 H2O (R07486, EC 1.14.19.20). Catalysed by Delta7-sterol 5-desaturase: 108916275, 111692538.
  Isofucosterol <=> beta-Sitosterol. Isofucosterol + NADPH + H+ <=> beta-Sitosterol + NADP+ (R07488, EC 1.3.1.-). Catalysed by Delta24-sterol reductase: 108909545, 111692849.
  Episterol <=> 5-Dehydroepisterol. Episterol + 2 Ferrocytochrome b5 + Oxygen + 2 H+ <=> 5-Dehydroepisterol + 2 Ferricytochrome b5 + 2 H2O (R07491, EC 1.14.19.20). Catalysed by Delta7-sterol 5-desaturase: 108916275, 111692538.
  24-Methylenecholesterol <=> Campesterol. 24-Methylenecholesterol + NADPH + H+ <=> Campesterol + NADP+ (R07493, EC 1.3.1.-). Catalysed by Delta24-sterol reductase: 108909545, 111692849.
  Propanoyl-CoA <=> (S)-Methylmalonyl-CoA. ATP + Propanoyl-CoA + HCO3- <=> ADP + Orthophosphate + (S)-Methylmalonyl-CoA (R01859, EC 6.4.1.3). Catalysed by propionyl-CoA carboxylase alpha subunit: 108910068; propionyl-CoA carboxylase beta subunit: 108907216.
  (3S)-Citramalyl-CoA <=> Acetyl-CoA + Pyruvate (R00237, EC 4.1.3.25). Catalysed by (S)-citramalyl-CoA lyase: 108910696.
  4,4-Dimethyl-5alpha-cholesta-8,14,24-trien-3beta-ol <=> 14-Demethyllanosterol. 14-Demethyllanosterol + NADP+ <=> 4,4-Dimethyl-5alpha-cholesta-8,14,24-trien-3beta-ol + NADPH + H+ (R05639, EC 1.3.1.70). Catalysed by Delta14-sterol reductase (lamin-B receptor): LBR (108903317).
  Zymosterol <=> 5alpha-Cholest-8-en-3beta-ol. Zymosterol + NADPH + H+ <=> 5alpha-Cholest-8-en-3beta-ol + NADP+ (R07498, EC 1.3.1.72). Catalysed by Delta24-sterol reductase: 108909545, 111692849.
  Lathosterol <=> 7-Dehydrocholesterol. Lathosterol + 2 Ferrocytochrome b5 + Oxygen + 2 H+ <=> 7-Dehydrocholesterol + 2 Ferricytochrome b5 + 2 H2O (R07215, EC 1.14.19.20). Catalysed by Delta7-sterol 5-desaturase: 108916275, 111692538.
  OPC8-CoA <=> trans-2-Enoyl-OPC8-CoA. OPC8-CoA + FAD <=> trans-2-Enoyl-OPC8-CoA + FADH2 (R07888, EC 1.3.3.6). Catalysed by acyl-CoA oxidase: ACOX1, 108912451, 108914648, 108916066.
  OPC6-CoA <=> trans-2-Enoyl-OPC6-CoA. OPC6-CoA + FAD <=> trans-2-Enoyl-OPC6-CoA + FADH2 (R07892, EC 1.3.3.6). Catalysed by acyl-CoA oxidase: ACOX1, 108912451, 108914648, 108916066.
  OPC4-CoA <=> trans-2-Enoyl-OPC4-CoA. OPC4-CoA + FAD <=> trans-2-Enoyl-OPC4-CoA + FADH2 (R07896, EC 1.3.3.6). Catalysed by acyl-CoA oxidase: ACOX1, 108912451, 108914648, 108916066.
  4-Coumarate <=> p-Coumaroyl-CoA. ATP + 4-Coumarate + CoA <=> AMP + Diphosphate + p-Coumaroyl-CoA (R01616, EC 6.2.1.12). Catalysed by 4-coumarate--CoA ligase: 108906061, 108911493, 108912085, 108912522, 108912529, 108913693, 108914908, 108917404.
  Pyruvate <=> Oxaloacetate. ATP + Pyruvate + HCO3- <=> ADP + Orthophosphate + Oxaloacetate (R00344, EC 6.4.1.1). Catalysed by pyruvate carboxylase: 108906463.
  Citrate <=> Acetyl-CoA. ATP + Citrate + CoA <=> ADP + Orthophosphate + Acetyl-CoA + Oxaloacetate (R00352, EC 2.3.3.8). Catalysed by ATP citrate (pro-S)-lyase: 108903861.
  2-Oxoglutarate <=> L-Glutamate. L-Glutamate + NADP+ + H2O <=> 2-Oxoglutarate + Ammonia + NADPH + H+ (R00248, EC 1.4.1.3). Catalysed by glutamate dehydrogenase (NAD(P)+): 108915849, Gdh (108915854).
  D-Erythrose 4-phosphate + Glycerone phosphate <=> Sedoheptulose 1,7-bisphosphate. Sedoheptulose 1,7-bisphosphate <=> Glycerone phosphate + D-Erythrose 4-phosphate (R01829, EC 4.1.2.13). Catalysed by fructose-bisphosphate aldolase, class I: 108903336.
  3-Methyl-2-oxobutanoic acid <=> L-Valine. L-Valine + 2-Oxoglutarate <=> 3-Methyl-2-oxobutanoic acid + L-Glutamate (R01214, EC 2.6.1.42). Catalysed by branched-chain amino acid aminotransferase: Bcat.
  (S)-3-Methyl-2-oxopentanoic acid <=> L-Isoleucine. L-Isoleucine + 2-Oxoglutarate <=> (S)-3-Methyl-2-oxopentanoic acid + L-Glutamate (R02199, EC 2.6.1.42). Catalysed by branched-chain amino acid aminotransferase: Bcat.
  Dolichyl phosphate D-mannose + [Protein]-L-serine <=> (Man)1 (Ser/Thr)1. Dolichyl phosphate D-mannose + [Protein]-L-serine <=> Dolichyl phosphate + G13027 (R07620, EC 2.4.1.109). Catalysed by dolichyl-phosphate-mannose-protein mannosyltransferase: twisted (108909245), rt (108913131).
  (GalNAc)1 (GlcNAc)1 (Man)1 (Rib-ol)1 (P)2 (Ser/Thr)1 <=> (GalNAc)1 (GlcNAc)1 (Man)1 (Rib-ol)2 (P)3 (Ser/Thr)1. G13093 + CDP-ribitol <=> G13094 + CMP (R12295, EC 2.7.8.-). Catalysed by fukutin-related protein: 108907056.
  (GalNAc)1 (GlcNAc)1 (Man)1 (Rib-ol)2 (Xyl)1 (P)3 (Ser/Thr)1 <=> (GalNAc)1 (GlcA)1 (GlcNAc)1 (Man)1 (Rib-ol)2 (Xyl)1 (P)3 (Ser/Thr)1. G13095 + UDP-D-glucuronate <=> G13096 + UDP (R12296, EC 2.4.1.-). Catalysed by beta-1,4-glucuronyltransferase 1: 108917876.
  (GalNAc)1 (GlcA)1 (GlcNAc)1 (Man)1 (Rib-ol)2 (Xyl)1 (P)3 (Ser/Thr)1 <=> (GalNAc)1 (GlcA)1 (GlcNAc)1 (Man)1 (Rib-ol)2 (Xyl)2 (P)3 (Ser/Thr)1. G13096 + UDP-D-xylose <=> G13097 + UDP (R12297, EC 2.4.2.-). Catalysed by glycosyltransferase-like protein LARGE: 108903264.
  (GalNAc)1 (GlcA)1 (GlcNAc)1 (Man)1 (Rib-ol)2 (Xyl)2 (P)3 (Ser/Thr)1 <=> (GalNAc)1 (GlcA)2 (GlcNAc)1 (Man)1 (Rib-ol)2 (Xyl)2 (P)3 (Ser/Thr)1. G13097 + UDP-D-glucuronate <=> G13098 + UDP (R12298, EC 2.4.1.-). Catalysed by glycosyltransferase-like protein LARGE: 108903264.
  D-Glycerate <=> 2-Phospho-D-glycerate. D-Glycerate + ATP <=> 2-Phospho-D-glycerate + ADP (R08572, EC 2.7.1.165). Catalysed by glycerate 2-kinase: 108905380.
  L-Glutamate <=> L-Glutamyl-tRNA(Glu). tRNA(Glu) + L-Glutamate + ATP <=> L-Glutamyl-tRNA(Glu) + Diphosphate + AMP (R05578, EC 6.1.1.17). Catalysed by glutamyl-tRNA synthetase: GluRS-m (108911018); bifunctional glutamyl/prolyl-tRNA synthetase: 108917524.
  Malonyl-[acp] methyl ester <=> 3-Ketoglutaryl-[acp] methyl ester. Malonyl-[acp] methyl ester + Malonyl-[acyl-carrier protein] <=> 3-Ketoglutaryl-[acp] methyl ester + CO2 + Acyl-carrier protein (R10115, EC 2.3.1.179). Catalysed by 3-oxoacyl-[acyl-carrier-protein] synthase II: 108908475.
  Glutaryl-[acp] methyl ester <=> 3-Ketopimeloyl-[acp] methyl ester. Glutaryl-[acp] methyl ester + Malonyl-[acyl-carrier protein] <=> 3-Ketopimeloyl-[acp] methyl ester + CO2 + Acyl-carrier protein (R10119, EC 2.3.1.179). Catalysed by 3-oxoacyl-[acyl-carrier-protein] synthase II: 108908475.
  Uridine <=> alpha-D-Ribose 1-phosphate. Uridine + Orthophosphate <=> Uracil + alpha-D-Ribose 1-phosphate (R01876, EC 2.4.2.3). Catalysed by uridine phosphorylase: 108912860.
  Riboflavin <=> FMN. ATP + Riboflavin <=> ADP + FMN (R00549, EC 2.7.1.26). Catalysed by riboflavin kinase: 108914351.
  FMN <=> FAD. ATP + FMN <=> Diphosphate + FAD (R00161, EC 2.7.7.2). Catalysed by FAD synthetase: 108907795, 108916071.
  5-Methoxy-2-methyl-3-(all-trans-polyprenyl)benzene-1,4-diol <=> 3-Demethylubiquinol. 5-Methoxy-2-methyl-3-(all-trans-polyprenyl)benzene-1,4-diol + Reduced acceptor + Oxygen <=> 3-Demethylubiquinol + Acceptor + H2O (R12067, EC 1.14.99.60). Catalysed by 3-demethoxyubiquinol 3-hydroxylase: Coq7.
  L-Cystathionine <=> L-Homocysteine. L-Cystathionine + H2O <=> L-Homocysteine + Ammonia + Pyruvate (R01286, EC 4.4.1.13). Catalysed by kynurenine---oxoglutarate transaminase / cysteine-S-conjugate beta-lyase / glutamine---phenylpyruvate transaminase: 108914763, 108914953.
  Cob(II)yrinate a,c diamide <=> Adenosyl cobyrinate a,c diamide. 2 ATP + 2 Cob(II)yrinate a,c diamide + [Reduced NADPH---hemoprotein reductase] <=> 2 Triphosphate + 2 Adenosyl cobyrinate a,c diamide + [Oxidized NADPH---hemoprotein reductase] (R12184, EC 2.5.1.17). Catalysed by cob(I)alamin adenosyltransferase: 108914221.
  5-Carboxy-2-pentenoyl-CoA <=> (3S)-3-Hydroxyadipyl-CoA. 5-Carboxy-2-pentenoyl-CoA + H2O <=> (3S)-3-Hydroxyadipyl-CoA (R06942, EC 4.2.1.17). Catalysed by enoyl-CoA hydratase: 108911550; enoyl-CoA hydratase / long-chain 3-hydroxyacyl-CoA dehydrogenase: Mtpalpha.
  (3S)-3-Hydroxyadipyl-CoA <=> 3-Oxoadipyl-CoA. (3S)-3-Hydroxyadipyl-CoA + NAD+ <=> 3-Oxoadipyl-CoA + NADH + H+ (R06941, EC 1.1.1.35). Catalysed by 3-hydroxyacyl-CoA dehydrogenase: 108903976.
  D-Fructose 6-phosphate <=> D-Mannose 6-phosphate. D-Mannose 6-phosphate <=> D-Fructose 6-phosphate (R00772, EC 5.3.1.8). Catalysed by mannose-6-phosphate isomerase: Mpi (108908630).
  Oxaloacetate <=> L-Aspartate. L-Aspartate + 2-Oxoglutarate <=> Oxaloacetate + L-Glutamate (R00355, EC 2.6.1.1). Catalysed by aspartate aminotransferase, cytoplasmic: 108903567, 108903574; aspartate aminotransferase, mitochondrial: Got2.
  Pyruvate <=> L-Alanine. L-Alanine + 2-Oxoglutarate <=> Pyruvate + L-Glutamate (R00258, EC 2.6.1.2). Catalysed by alanine transaminase: 108912990.
  7,8-Dihydroneopterin 3'-triphosphate <=> 6-Carboxy-5,6,7,8-tetrahydropterin. 7,8-Dihydroneopterin 3'-triphosphate + H2O <=> 6-Carboxy-5,6,7,8-tetrahydropterin + Acetaldehyde + Triphosphate (R09959, EC 4.1.2.50). Catalysed by 6-pyruvoyltetrahydropterin/6-carboxytetrahydropterin synthase: purple.
  Acetate <=> Acetyl-CoA. ATP + Acetate + CoA <=> AMP + Diphosphate + Acetyl-CoA (R00235, EC 6.2.1.1). Catalysed by acetyl-CoA synthetase: AcCoAS (108905628).
  L-Gulonate <=> L-Gulono-1,4-lactone. L-Gulono-1,4-lactone + H2O <=> L-Gulonate (R02933, EC 3.1.1.17). Catalysed by gluconolactonase: 108909478, 108909495, 108917672, 111692805.
  2-Oxo-3-hydroxy-4-phosphobutanoate <=> O-Phospho-4-hydroxy-L-threonine. O-Phospho-4-hydroxy-L-threonine + 2-Oxoglutarate <=> 2-Oxo-3-hydroxy-4-phosphobutanoate + L-Glutamate (R05085, EC 2.6.1.52). Catalysed by phosphoserine aminotransferase: 108906515.
  Pyridoxine phosphate <=> Pyridoxal phosphate. Pyridoxine phosphate + Oxygen <=> Hydrogen peroxide + Pyridoxal phosphate (R00278, EC 1.4.3.5). Catalysed by pyridoxamine 5'-phosphate oxidase: 108904261, 108904283.
  Thiamin monophosphate <=> Thiamine. Thiamin monophosphate + H2O <=> Thiamine + Orthophosphate (R02135, EC 3.1.3.1, 3.1.3.2). Catalysed by alkaline phosphatase: 108906266, 108907121, 108907122, 108909108, Alp12, 108912752, 108912756, 111691312; low molecular weight phosphotyrosine protein phosphatase: 108904390.
  Thiamine <=> Thiamin diphosphate. ATP + Thiamine <=> AMP + Thiamin diphosphate (R00619, EC 2.7.6.2). Catalysed by thiamine pyrophosphokinase: 108903786.
  L-Tryptophan <=> Tryptamine. L-Tryptophan <=> Tryptamine + CO2 (R00685, EC 4.1.1.105, 4.1.1.28). Catalysed by aromatic-L-amino-acid/L-tryptophan decarboxylase: 108909325, Ddc.
  [Protein]-L-serine + UDP-N-acetyl-D-galactosamine <=> Tn antigen. UDP-N-acetyl-D-galactosamine + [Protein]-L-serine <=> UDP + Tn antigen (R05907, EC 2.4.1.41). Catalysed by polypeptide N-acetylgalactosaminyltransferase: 108904643, 108906395, 108908007, Pgant5 (108908576), Pgant2 (108908615), Pgant6 (108912594), 108915806, Pgant35A (108917058).
  Tn antigen <=> Thomsen-Friedenreich antigen. UDP-D-galactose + Tn antigen <=> UDP + Thomsen-Friedenreich antigen (R05908, EC 2.4.1.122). Catalysed by glycoprotein-N-acetylgalactosamine 3-beta-galactosyltransferase: 108903492, 108903493, 108908779.
  5-Hydroxy-2-oxo-4-ureido-2,5-dihydro-1H-imidazole-5-carboxylate <=> (S)-Allantoin. 5-Hydroxy-2-oxo-4-ureido-2,5-dihydro-1H-imidazole-5-carboxylate <=> (S)-Allantoin + CO2 (R06604, EC 4.1.1.97). Catalysed by 2-oxo-4-hydroxy-4-carboxy-5-ureidoimidazoline decarboxylase: 108905407.
  L-Threonine <=> 2-Oxobutanoate. L-Threonine <=> 2-Oxobutanoate + Ammonia (R00996, EC 4.3.1.19). Catalysed by threonine dehydratase: 108909172.
  L-Cystathionine <=> L-Cysteine. L-Cystathionine + H2O <=> L-Cysteine + Ammonia + 2-Oxobutanoate (R01001, EC 4.4.1.1). Catalysed by cystathionine gamma-lyase: 108911351, 108911352, 108911357.
  N-Acetyl-D-mannosamine 6-phosphate <=> N-Acetylneuraminate 9-phosphate. N-Acetylneuraminate 9-phosphate + Orthophosphate <=> N-Acetyl-D-mannosamine 6-phosphate + Phosphoenolpyruvate + H2O (R04435, EC 2.5.1.56, 2.5.1.57). Catalysed by sialic acid synthase: NANS (108917229).
  N-Acetylneuraminate 9-phosphate <=> N-Acetylneuraminate. N-Acetylneuraminate 9-phosphate + H2O <=> N-Acetylneuraminate + Orthophosphate (R01805, EC 3.1.3.29). Catalysed by N-acylneuraminate-9-phosphatase: 108911514.
  L-Tyrosine <=> Tyramine. L-Tyrosine <=> Tyramine + CO2 (R00736, EC 4.1.1.28). Catalysed by aromatic-L-amino-acid/L-tryptophan decarboxylase: 108909325, Ddc.
  Ammonia <=> L-Glutamine. ATP + L-Glutamate + Ammonia <=> ADP + Orthophosphate + L-Glutamine (R00253, EC 6.3.1.2). Catalysed by glutamine synthetase: 108908298, 108917829.
  (2R)-3-Sulfolactate <=> 3-Sulfopyruvate. (2R)-3-Sulfolactate + NAD+ <=> 3-Sulfopyruvate + NADH + H+ (R07136, EC 1.1.1.37). Catalysed by malate dehydrogenase: Mdh1; malate dehydrogenase: 108904227, Mdh2, 108914084.
  N-Acetylornithine <=> L-Ornithine. N-Acetylornithine + H2O <=> Acetate + L-Ornithine (R00669, EC 3.5.1.14). Catalysed by aminoacylase: 108908583.
  L-Aspartate <=> beta-Alanine. L-Aspartate <=> beta-Alanine + CO2 (R00489, EC 4.1.1.11, 4.1.1.15). Catalysed by glutamate decarboxylase: 108907856; sulfinoalanine decarboxylase / aspartate 1-decarboxylase: b (108909594), 108910558, 108915606.
  Acetoacetate <=> (R)-3-Hydroxybutanoate. (R)-3-Hydroxybutanoate + NAD+ <=> Acetoacetate + NADH + H+ (R01361, EC 1.1.1.30). Catalysed by 3-hydroxybutyrate dehydrogenase: 108911194.
  L-Serine <=> Pyruvate. L-Serine <=> Pyruvate + Ammonia (R00220, EC 4.3.1.19). Catalysed by threonine dehydratase: 108909172.
  Spermine <=> 3-Aminopropanal. Spermine + Oxygen + H2O <=> Spermidine + 3-Aminopropanal + Hydrogen peroxide (R09076, EC 1.5.3.16). Catalysed by spermine oxidase: 108909326.
  3-Aminopropanal <=> beta-Alanine. 3-Aminopropanal + NAD+ + H2O <=> beta-Alanine + NADH + H+ (R00904, EC 1.2.1.3, 1.2.1.5). Catalysed by aldehyde dehydrogenase (NAD+): 108906878, 108907702, 108907704, 108917895; aldehyde dehydrogenase (NAD(P)+): Aldh-III (108905286), 108906166, 108906167; aldehyde dehydrogenase family 7 member A1: Aldh7A1.
  N-Acetyl-alpha-D-galactosamine 1-phosphate <=> UDP-N-acetyl-D-galactosamine. UTP + N-Acetyl-alpha-D-galactosamine 1-phosphate <=> Diphosphate + UDP-N-acetyl-D-galactosamine (R10183, EC 2.7.7.83). Catalysed by UDP-N-acetylglucosamine/UDP-N-acetylgalactosamine diphosphorylase: 108908813, 108916987.
  Androstenedione <=> Testosterone. Testosterone + NAD+ <=> Androstenedione + NADH + H+ (R01836, EC 1.1.1.239). Catalysed by 17beta-estradiol 17-dehydrogenase / 3alpha(17beta)-hydroxysteroid dehydrogenase (NAD+) / 3-oxoacyl-[acyl-carrier protein] reductase alpha subunit: 108914329, 108917119.
  Testosterone <=> Dihydrotestosterone. Dihydrotestosterone + NADP+ <=> Testosterone + NADPH + H+ (R02497, EC 1.3.1.22). Catalysed by 3-oxo-5-alpha-steroid 4-dehydrogenase 3 / polyprenol reductase: 108917481.
  (S)-Malate <=> Pyruvate + CO2. (S)-Malate + NADP+ <=> Pyruvate + CO2 + NADPH + H+ (R00216, EC 1.1.1.40). Catalysed by malate dehydrogenase (oxaloacetate-decarboxylating)(NADP+): 108910325, Men-b (108910392).
  Sulfate <=> Adenylyl sulfate. ATP + Sulfate <=> Diphosphate + Adenylyl sulfate (R00529, EC 2.7.7.4). Catalysed by 3'-phosphoadenosine 5'-phosphosulfate synthase: 108907671, 108917573.
  Adenylyl sulfate <=> 3'-Phosphoadenylyl sulfate. ATP + Adenylyl sulfate <=> ADP + 3'-Phosphoadenylyl sulfate (R00509, EC 2.7.1.25). Catalysed by 3'-phosphoadenosine 5'-phosphosulfate synthase: 108907671, 108917573.
  2,5-Dioxopentanoate <=> 2-Oxoglutarate. 2,5-Dioxopentanoate + NADP+ + H2O <=> 2-Oxoglutarate + NADPH + H+ (R00264, EC 1.2.1.3). Catalysed by aldehyde dehydrogenase (NAD+): 108906878, 108907702, 108907704, 108917895.
  Phenylpyruvate <=> L-Phenylalanine. L-Phenylalanine + 2-Oxoglutarate <=> Phenylpyruvate + L-Glutamate (R00694, EC 2.6.1.1, 2.6.1.5). Catalysed by tyrosine aminotransferase: 108912774; aspartate aminotransferase, cytoplasmic: 108903567, 108903574; aspartate aminotransferase, mitochondrial: Got2.
  Pectate <=> Digalacturonate. Pectate + H2O <=> Digalacturonate + Pectate (R02360, EC 3.2.1.15). Catalysed by polygalacturonase: 108904709, 108904710, 108904711, 108904722, 108906178, 108906252, 108906282, 108909055, 108909056, 108909057, 108909060, 108909062, 108909933, 108914747, 108915310, 108916234, 111692891.
  L-Glutamate 5-semialdehyde <=> L-Glutamate. L-Glutamate 5-semialdehyde + NADP+ + H2O <=> L-Glutamate + NADPH + H+ (R13148, EC 1.2.1.88). Catalysed by 1-pyrroline-5-carboxylate dehydrogenase: P5CDh1 (108903749).
  Sarcosine <=> Glycine. Sarcosine + Tetrahydrofolate + Electron-transferring flavoprotein <=> Glycine + 5,10-Methylenetetrahydrofolate + Reduced electron-transferring flavoprotein (R00611, EC 1.5.8.3). Catalysed by sarcosine dehydrogenase: 108903272.
  D-Mannose 6-phosphate <=> 3-Deoxy-D-glycero-D-galacto-non-2-ulopyranosonate 9-phosphate. Phosphoenolpyruvate + D-Mannose 6-phosphate + H2O <=> 3-Deoxy-D-glycero-D-galacto-non-2-ulopyranosonate 9-phosphate + Orthophosphate (R11439, EC 2.5.1.132). Catalysed by sialic acid synthase: NANS.
  UDP-glucuronate <=> UDP-D-xylose. UDP-glucuronate <=> UDP-D-xylose + CO2 (R01384, EC 4.1.1.35). Catalysed by UDP-glucuronate decarboxylase: 108916260.
  myo-Inositol <=> D-Glucuronate. myo-Inositol + Oxygen <=> D-Glucuronate + H2O (R01184, EC 1.13.99.1). Catalysed by inositol oxygenase: 108904496.
  N-Acetyl-D-glucosamine <=> N-Acetyl-D-glucosamine 6-phosphate. ATP + N-Acetyl-D-glucosamine <=> ADP + N-Acetyl-D-glucosamine 6-phosphate (R01201, EC 2.7.1.59). Catalysed by N-acetylglucosamine kinase: 108906028.
  N-Acylsphingosine <=> Glucosylceramide. UDP-glucose + N-Acylsphingosine <=> UDP + Glucosylceramide (R01497, EC 2.4.1.80). Catalysed by ceramide glucosyltransferase: 108907364.
  Betaine aldehyde <=> Betaine. Betaine aldehyde + NAD+ + H2O <=> Betaine + NADH + 2 H+ (R02565, EC 1.2.1.8). Catalysed by aldehyde dehydrogenase family 7 member A1: Aldh7A1.
  Betaine aldehyde <=> Betaine. Betaine aldehyde + NADP+ + H2O <=> Betaine + NADPH + 2 H+ (R02566, EC 1.2.1.8). Catalysed by aldehyde dehydrogenase family 7 member A1: Aldh7A1.
  Lactosylceramide <=> Globotriaosylceramide. UDP-D-galactose + Lactosylceramide <=> UDP + Globotriaosylceramide (R05960, EC 2.4.1.228). Catalysed by lactosylceramide 4-alpha-galactosyltransferase: 108914028.
  Lc3Cer <=> Lc4Cer. UDP-D-galactose + Lc3Cer <=> UDP + Lc4Cer (R06006, EC 2.4.1.86). Catalysed by beta-1,3-galactosyltransferase 1: 108908134.
  Hexadecanoic acid <=> Palmitoyl-CoA. ATP + Hexadecanoic acid + CoA <=> AMP + Palmitoyl-CoA + Diphosphate (R01280, EC 6.2.1.3). Catalysed by long-chain-fatty-acid---CoA ligase: Acsl (108906014), 108907237; long-chain-fatty-acid---CoA ligase: 108914708.
  Ubiquinone + NADH + H+ => Ubiquinol + NAD+. Ubiquinone + NADH + H+ + 4 H+ <=> Ubiquinol + NAD+ + 4 H+ (R11945, EC 7.1.1.2). Catalysed by NADH-ubiquinone oxidoreductase chain 1: ND1 (4171595); NADH-ubiquinone oxidoreductase chain 2: ND2 (4171596); NADH-ubiquinone oxidoreductase chain 3: ND3 (4171602); NADH-ubiquinone oxidoreductase chain 4: ND4 (4171604); NADH-ubiquinone oxidoreductase chain 4L: ND4L (4171592); NADH-ubiquinone oxidoreductase chain 5: ND5 (4171603); NADH-ubiquinone oxidoreductase chain 6: ND6 (4171593); NADH dehydrogenase (ubiquinone) Fe-S protein 1: ND-75 (108908071); NADH dehydrogenase (ubiquinone) Fe-S protein 2: ND-49 (108906460), 108917759; NADH dehydrogenase (ubiquinone) Fe-S protein 3: 108910630, ND-30 (108915935); NADH dehydrogenase (ubiquinone) Fe-S protein 7: 108907094, 108907609; NADH dehydrogenase (ubiquinone) Fe-S protein 8: ND-23 (108903316); NADH dehydrogenase (ubiquinone) flavoprotein 1: ND-51 (108907298); NADH dehydrogenase (ubiquinone) flavoprotein 2: ND-24 (108905586).
  Ubiquinone + Succinate <=> Ubiquinol + Fumarate (R13223, EC 1.3.5.1). Catalysed by succinate dehydrogenase (ubiquinone) flavoprotein subunit: 108911027, SdhA; succinate dehydrogenase (ubiquinone) iron-sulfur subunit: 108904979, SdhB, 108911244.
  D-Ribose 5-phosphate <=> 5-Phospho-alpha-D-ribose 1-diphosphate. ATP + D-Ribose 5-phosphate <=> AMP + 5-Phospho-alpha-D-ribose 1-diphosphate (R01049, EC 2.7.6.1). Catalysed by ribose-phosphate pyrophosphokinase: Prps (108910435).
  (Glc)3 (GlcNAc)2 (Man)9 (PP-Dol)1 + Protein asparagine <=> Dolichyl diphosphate + (Glc)3 (GlcNAc)2 (Man)9 (Asn)1. Protein asparagine + G00008 <=> Dolichyl diphosphate + G00009 (R05976, EC 2.4.99.18). Catalysed by dolichyl-diphosphooligosaccharide---protein glycosyltransferase subunit 4: 108915419; dolichyl-diphosphooligosaccharide---protein glycosyltransferase: Stt3B (108911652), Stt3A (108914991); dolichyl-diphosphooligosaccharide---protein glycosyltransferase subunit 1 (ribophorin I): 108909731; dolichyl-diphosphooligosaccharide---protein glycosyltransferase subunit 2 (ribophorin II): OstDelta (108903764); dolichyl-diphosphooligosaccharide---protein glycosyltransferase subunit DAD1/OST2: Dad1 (108907568); dolichyl-diphosphooligosaccharide---protein glycosyltransferase subunit DDOST/WBP1: Ost48 (108908081).
  Malonyl-[acyl-carrier protein] + Hexadecanoyl-[acp] <=> 3-Oxostearoyl-[acp]. Hexadecanoyl-[acp] + Malonyl-[acyl-carrier protein] <=> 3-Oxostearoyl-[acp] + Acyl-carrier protein + CO2 (R07762, EC 2.3.1.179, 2.3.1.199). Catalysed by 3-oxoacyl-[acyl-carrier-protein] synthase II: 108908475; elongation of very long chain fatty acids protein 6: Baldspot (108916053).
  Tetradecanoyl-[acp] <=> Tetradecanoic acid. Tetradecanoyl-[acp] + H2O <=> Acyl-carrier protein + Tetradecanoic acid (R08159, EC 3.1.2.14). Catalysed by fatty acid synthase, animal type: 108904619, 108907685, 108907709, 108909811, 108910339, 108911983, 108913380, 108914573, 108915456, 108915506, 108915555, FASN1, 108917957.
  Hexadecanoyl-[acp] <=> Hexadecanoic acid. Hexadecanoyl-[acp] + H2O <=> Acyl-carrier protein + Hexadecanoic acid (R01706, EC 2.3.1.85). Catalysed by fatty acid synthase, animal type: 108904619, 108907685, 108907709, 108909811, 108910339, 108911983, 108913380, 108914573, 108915456, 108915506, 108915555, FASN1, 108917957.
  Hexadecanoic acid <=> Palmitoyl-CoA. Palmitoyl-CoA + H2O <=> CoA + Hexadecanoic acid (R01274, EC 3.1.2.22). Catalysed by palmitoyl-protein thioesterase: Ppt1 (108905197), Ppt2 (108910206).
  Palmitoyl-CoA + Retinol <=> CoA + Retinyl palmitate (R02367, EC 2.3.1.76). Catalysed by diacylglycerol O-acyltransferase 1: mdy.
  Retinol <=> Retinal. Retinol + NAD+ <=> Retinal + NADH + H+ (R02124, EC 1.1.1.1, 1.1.1.105). Catalysed by S-(hydroxymethyl)glutathione dehydrogenase / alcohol dehydrogenase: Fdh (108905732); all-trans-retinol dehydrogenase (NAD+): 108913949, 108913953.
  Retinoate <=> all-trans-4-Hydroxyretinoic acid. Retinoate + [Reduced NADPH---hemoprotein reductase] + Oxygen <=> all-trans-4-Hydroxyretinoic acid + [Oxidized NADPH---hemoprotein reductase] + H2O (R08392, EC 1.14.14.1). Catalysed by cytochrome P450 family 3 subfamily A: 108904006, 108904007, 108910638, 108916436.
  Links Retinol and Retinyl ester. Acyl-CoA + Retinol <=> CoA + Retinyl ester (R02366, EC 2.3.1.76). Catalysed by diacylglycerol O-acyltransferase 1: mdy.
  11-cis-Retinol <=> 11-cis-Retinyl palmitate. Palmitoyl-CoA + 11-cis-Retinol <=> CoA + 11-cis-Retinyl palmitate (R08381, EC 2.3.1.76). Catalysed by diacylglycerol O-acyltransferase 1: mdy.
  Retinol <=> Retinal. Retinol + NADP+ <=> Retinal + NADPH + H+ (R08379, EC 1.1.1.300). Catalysed by dehydrogenase/reductase SDR family member 4: Dhrs4 (108904714), 108907839, 108909766, 108910077; retinol dehydrogenase 12: 108904890, 108904891, 108904903, 108905562, 108913335, 108916944.
  CoA <=> Acyl-carrier protein. CoA + Apo-[acyl-carrier protein] <=> Adenosine 3',5'-bisphosphate + Acyl-carrier protein (R01625, EC 2.7.8.-). Catalysed by 4'-phosphopantetheinyl transferase: 111692005.
  Malonyl-CoA <=> Very-long-chain 3-oxoacyl-CoA. Very-long-chain acyl-CoA + Malonyl-CoA <=> Very-long-chain 3-oxoacyl-CoA + CO2 + CoA (R10825, EC 2.3.1.199). Catalysed by elongation of very long chain fatty acids protein 6: Baldspot; elongation of very long chain fatty acids protein 4: 108906873, 108907150; elongation of very long chain fatty acids protein 7: 108905752, 108905754, 108907998, 108908003, 108913580.
  Acetoacetyl-CoA <=> Acetoacetate. Succinyl-CoA + Acetoacetate <=> Succinate + Acetoacetyl-CoA (R00410, EC 2.8.3.5). Catalysed by 3-oxoacid CoA-transferase: SCOT (108904256).
  Episterol <=> 5,7,24(28)-Ergostatrienol. Episterol + 2 Ferrocytochrome b5 + Oxygen + 2 H+ <=> 5,7,24(28)-Ergostatrienol + 2 Ferricytochrome b5 + 2 H2O (R07505). Catalysed by Delta7-sterol 5-desaturase: 108916275, 111692538.
  24-Methylenecholesterol <=> 24-epi-Campesterol. 24-Methylenecholesterol + NADPH + H+ <=> 24-epi-Campesterol + NADP+ (R11096, EC 1.3.1.-). Catalysed by Delta24-sterol reductase: 108909545, 111692849.
  Carnosine <=> beta-Alanyl-N(pi)-methyl-L-histidine. S-Adenosyl-L-methionine + Carnosine <=> S-Adenosyl-L-homocysteine + beta-Alanyl-N(pi)-methyl-L-histidine (R02144, EC 2.1.1.22). Catalysed by carnosine N-methyltransferase: 108904691.
  beta-Alanine <=> Carnosine. Carnosine + H2O <=> beta-Alanine + L-Histidine (R01166, EC 3.4.13.18, 3.4.13.20). Catalysed by beta-Ala-His dipeptidase: 108912082; cytosolic nonspecific dipeptidase: 108907429, 108910451.
  beta-Alanine + N(pi)-Methyl-L-histidine <=> beta-Alanyl-N(pi)-methyl-L-histidine. beta-Alanyl-N(pi)-methyl-L-histidine + H2O <=> beta-Alanine + N(pi)-Methyl-L-histidine (R03288, EC 3.4.13.20). Catalysed by beta-Ala-His dipeptidase: 108912082.
  3-Oxopropanoate <=> beta-Alanine. beta-Alanine + 2-Oxoglutarate <=> 3-Oxopropanoate + L-Glutamate (R00908, EC 2.6.1.19). Catalysed by 4-aminobutyrate aminotransferase / (S)-3-amino-2-methylpropionate transaminase: 108908084, 108911059.
  Propanoyl-CoA <=> (S)-Methylmalonyl-CoA. (S)-Methylmalonyl-CoA <=> Propanoyl-CoA + CO2 (R00923, EC 4.1.1.-). Catalysed by ethylmalonyl-CoA/methylmalonyl-CoA decarboxylase: 108914754.
  Methylmalonate <=> (R)-Methylmalonyl-CoA. Methylmalonate + CoA + ATP <=> (R)-Methylmalonyl-CoA + AMP + Diphosphate (R03383, EC 6.2.1.-). Catalysed by malonyl-CoA/methylmalonyl-CoA synthetase: 108903910, 108917560.
  Propanoyl-CoA <=> 2-Methylacetoacetyl-CoA. Propanoyl-CoA + Acetyl-CoA <=> CoA + 2-Methylacetoacetyl-CoA (R00927, EC 2.3.1.16). Catalysed by acetyl-CoA acyltransferase 2: yip2, 108916293; acetyl-CoA acyltransferase: Mtpbeta.
  Propanoyl-CoA <=> Enzyme N6-(S-propyldihydrolipoyl)lysine. Propanoyl-CoA + Enzyme N6-(dihydrolipoyl)lysine <=> CoA + Enzyme N6-(S-propyldihydrolipoyl)lysine (R10998, EC 2.3.1.168). Catalysed by 2-oxoisovalerate dehydrogenase E2 component (dihydrolipoyl transacylase): Dbct.
  L-Glutamate <=> L-Glutamine. L-Glutamine + H2O <=> L-Glutamate + Ammonia (R00256, EC 3.5.1.2, 6.3.5.5). Catalysed by glutaminase: 108903630; carbamoyl-phosphate synthase / aspartate carbamoyltransferase / dihydroorotase: rudimentary.
  2-Oxoglutaramate <=> 2-Oxoglutarate. 2-Oxoglutaramate + H2O <=> 2-Oxoglutarate + Ammonia (R00269, EC 3.5.1.3). Catalysed by omega-amidase: 108905106.
  2-Oxoglutarate <=> L-Glutamate. 2 L-Glutamate + NAD+ <=> L-Glutamine + 2-Oxoglutarate + NADH + H+ (R00093, EC 1.4.1.14). Catalysed by glutamate synthase (NADH): 108917077.
  L-Glutamate <=> (S)-1-Pyrroline-5-carboxylate. (S)-1-Pyrroline-5-carboxylate + NAD+ + 2 H2O <=> L-Glutamate + NADH + H+ (R00707, EC 1.2.1.88). Catalysed by 1-pyrroline-5-carboxylate dehydrogenase: P5CDh1.
  2-Oxoglutarate <=> L-Glutamate. L-Glutamate + NAD+ + H2O <=> 2-Oxoglutarate + Ammonia + NADH + H+ (R00243, EC 1.4.1.3). Catalysed by glutamate dehydrogenase (NAD(P)+): 108915849, Gdh.
  Glycine + 2-Oxoglutarate <=> Glyoxylate + L-Glutamate. Glycine + H2O + Oxygen <=> Glyoxylate + Ammonia + Hydrogen peroxide (R00366, EC 1.4.3.3). Catalysed by D-amino-acid oxidase: Daao2 (108910454).
  Glyoxylate <=> Glycolate. Glycolate + NADP+ <=> Glyoxylate + NADPH + H+ (R00465, EC 1.1.1.79). Catalysed by glyoxylate/hydroxypyruvate reductase: 108912547.
  (4R)-4-Hydroxy-2-oxoglutarate <=> L-erythro-4-Hydroxyglutamate. L-erythro-4-Hydroxyglutamate + 2-Oxoglutarate <=> (4R)-4-Hydroxy-2-oxoglutarate + L-Glutamate (R05052, EC 2.6.1.1). Catalysed by aspartate aminotransferase, cytoplasmic: 108903567, 108903574; aspartate aminotransferase, mitochondrial: Got2.
  L-erythro-4-Hydroxyglutamate <=> L-1-Pyrroline-3-hydroxy-5-carboxylate. L-1-Pyrroline-3-hydroxy-5-carboxylate + NAD+ + 2 H2O <=> L-erythro-4-Hydroxyglutamate + NADH + H+ (R04444, EC 1.2.1.88). Catalysed by 1-pyrroline-5-carboxylate dehydrogenase: P5CDh1.
  L-erythro-4-Hydroxyglutamate <=> L-1-Pyrroline-3-hydroxy-5-carboxylate. L-1-Pyrroline-3-hydroxy-5-carboxylate + NADP+ + 2 H2O <=> L-erythro-4-Hydroxyglutamate + NADPH + H+ (R04445, EC 1.2.1.88). Catalysed by 1-pyrroline-5-carboxylate dehydrogenase: P5CDh1.
  L-erythro-4-Hydroxyglutamate <=> L-4-Hydroxyglutamate semialdehyde. L-erythro-4-Hydroxyglutamate + NADH + H+ <=> L-4-Hydroxyglutamate semialdehyde + NAD+ + H2O (R05051, EC 1.2.1.88). Catalysed by 1-pyrroline-5-carboxylate dehydrogenase: P5CDh1.
  L-Serine + Glyoxylate <=> Glycine + Hydroxypyruvate. L-Serine + Pyruvate <=> Hydroxypyruvate + L-Alanine (R00585, EC 2.6.1.51). Catalysed by alanine-glyoxylate transaminase / serine-glyoxylate transaminase / serine-pyruvate transaminase: 108908095, 108908097, 108908100.
  Pyridoxine <=> Pyridoxine phosphate. ATP + Pyridoxine <=> ADP + Pyridoxine phosphate (R01909, EC 2.7.1.35). Catalysed by pyridoxine kinase: 108916125.
  Pyridoxine <=> Pyridoxine phosphate. Pyridoxine + Orthophosphate <=> Pyridoxine phosphate + H2O (R01911, EC 3.1.3.74). Catalysed by pyridoxal phosphate phosphatase PHOSPHO2: 108913965.
  Hydroxypyruvate <=> 2-Hydroxy-3-oxopropanoate (R01394, EC 5.3.1.22). Catalysed by hydroxypyruvate isomerase: Gip (108909341).
  Glycine <=> L-Threonine. L-Threonine <=> Glycine + Acetaldehyde (R00751, EC 4.1.2.48). Catalysed by threonine aldolase: 108914128.
  D-Aspartate <=> Oxaloacetate. D-Aspartate + H2O + Oxygen <=> Oxaloacetate + Ammonia + Hydrogen peroxide (R00359, EC 1.4.3.1). Catalysed by D-aspartate oxidase: Daao1 (108916022).
  Acetate <=> Acetyl adenylate. ATP + Acetate <=> Diphosphate + Acetyl adenylate (R00316, EC 6.2.1.1). Catalysed by acetyl-CoA synthetase: AcCoAS.
  Acetyl adenylate <=> Acetyl-CoA. Acetyl adenylate + CoA <=> AMP + Acetyl-CoA (R00236, EC 6.2.1.1). Catalysed by acetyl-CoA synthetase: AcCoAS.
  Acetaldehyde <=> Acetate. Acetaldehyde + NAD+ + H2O <=> Acetate + NADH + H+ (R00710, EC 1.2.1.3). Catalysed by aldehyde dehydrogenase (NAD+): 108906878, 108907702, 108907704, 108917895; aldehyde dehydrogenase family 7 member A1: Aldh7A1.
  Acetaldehyde <=> Acetate. Acetaldehyde + NADP+ + H2O <=> Acetate + NADPH + H+ (R00711, EC 1.2.1.5). Catalysed by aldehyde dehydrogenase (NAD(P)+): Aldh-III, 108906166, 108906167.
  Acetyl phosphate <=> Acetate. Acetyl phosphate + H2O <=> Acetate + Orthophosphate (R00317, EC 3.6.1.7). Catalysed by acylphosphatase: 108905841, 108917286.
  Pyruvate <=> Acetyl-CoA. Pyruvate + CoA + NAD+ <=> Acetyl-CoA + CO2 + NADH + H+ (R00209, EC 1.2.1.104). Catalysed by pyruvate dehydrogenase E1 component subunit alpha: 108907608, 108915893; pyruvate dehydrogenase E1 component subunit beta: 108918024; dihydrolipoyl dehydrogenase: 108908950; pyruvate dehydrogenase E2 component (dihydrolipoyllysine-residue acetyltransferase): muc (108908562).
  Pyruvate <=> (S)-Lactate. (S)-Lactate + NAD+ <=> Pyruvate + NADH + H+ (R00703, EC 1.1.1.27). Catalysed by L-lactate dehydrogenase: 108908287.
